Pathway: Biosynthesis of nucleotide sugars - Vespa velutina (Asian hornet)
KEGG pathway vve01250
Organism: Vespa velutina (Asian hornet) (Eukaryotes > Animals > Insects > Hymenoptera)
The steps and any description are KEGG's general ones. This genome's genes are matched to them by orthology.
Class: Pathway map

## UDP-GlcNAc biosynthesis, eukaryotes, Fru-6P => UDP-GlcNAc (module M00892, complete in this genome)
1. D-Fructose 6-phosphate => D-Glucosamine 6-phosphate. L-Glutamine + D-Fructose 6-phosphate <=> L-Glutamate + D-Glucosamine 6-phosphate (R00768, EC 2.6.1.16). Catalysed by glutamine---fructose-6-phosphate transaminase (isomerizing): 124951893.
2. D-Glucosamine 6-phosphate => N-Acetyl-D-glucosamine 6-phosphate. Acetyl-CoA + D-Glucosamine 6-phosphate <=> CoA + N-Acetyl-D-glucosamine 6-phosphate (R02058, EC 2.3.1.4). Catalysed by glucosamine-phosphate N-acetyltransferase: Gnpnat (124950854).
3. N-Acetyl-D-glucosamine 6-phosphate <=> N-Acetyl-alpha-D-glucosamine 1-phosphate (R08193, EC 5.4.2.3). Catalysed by phosphoacetylglucosamine mutase: nst (124955789).
4. N-Acetyl-alpha-D-glucosamine 1-phosphate => UDP-N-acetyl-alpha-D-glucosamine. UTP + N-Acetyl-alpha-D-glucosamine 1-phosphate <=> Diphosphate + UDP-N-acetyl-alpha-D-glucosamine (R00416, EC 2.7.7.23). Catalysed by UDP-N-acetylglucosamine/UDP-N-acetylgalactosamine diphosphorylase: mmy (124956334).

## UDP-Glc biosynthesis, Glc => UDP-Glc (module M00549, complete in this genome)
1. alpha-D-Glucose => alpha-D-Glucose 6-phosphate. ATP + alpha-D-Glucose <=> ADP + alpha-D-Glucose 6-phosphate (R01786, EC 2.7.1.1). Catalysed by hexokinase: Hex-A (124946497), 124952251.
2. alpha-D-Glucose 6-phosphate => D-Glucose 1-phosphate. D-Glucose 1-phosphate <=> alpha-D-Glucose 6-phosphate (R00959, EC 5.4.2.2). Catalysed by phosphoglucomutase: Pgm1 (124953433); phosphoglucomutase / phosphopentomutase: Pgm2a (124946589).
3. D-Glucose 1-phosphate => UDP-glucose. UTP + D-Glucose 1-phosphate <=> Diphosphate + UDP-glucose (R00289, EC 2.7.7.9). Catalysed by UTP--glucose-1-phosphate uridylyltransferase: UGP (124948746).

## GDP-Man biosynthesis, Man => GDP-Man (module M01015, complete in this genome)
1. D-Mannose => D-Mannose 6-phosphate. ATP + D-Mannose <=> ADP + D-Mannose 6-phosphate (R01326, EC 2.7.1.1). Catalysed by hexokinase: Hex-A, 124952251.
2. D-Mannose 6-phosphate <=> D-Mannose 1-phosphate (R01818, EC 5.4.2.8). Catalysed by phosphomannomutase: Pmm2 (124954906).
3. D-Mannose 1-phosphate => GDP-mannose. GTP + D-Mannose 1-phosphate <=> Diphosphate + GDP-mannose (R00885, EC 2.7.7.13). Catalysed by mannose-1-phosphate guanylyltransferase: Gmppa (124947138), Gmppb (124952152).

## UDP-Gal biosynthesis, Gal => UDP-Gal (module M00554, complete in this genome)
1. alpha-D-Galactose => alpha-D-Galactose 1-phosphate. ATP + alpha-D-Galactose <=> ADP + alpha-D-Galactose 1-phosphate (R01092, EC 2.7.1.6). Catalysed by galactokinase: 124952861.
2. alpha-D-Galactose 1-phosphate => UDP-alpha-D-galactose. UDP-glucose + alpha-D-Galactose 1-phosphate <=> D-Glucose 1-phosphate + UDP-alpha-D-galactose (R00955, EC 2.7.7.12). Catalysed by UDPglucose--hexose-1-phosphate uridylyltransferase: Galt (124947805).

## GDP-L-Fuc biosynthesis, GDP-Man => GDP-L-Fuc (module M01016, complete in this genome)
1. GDP-mannose => GDP-4-dehydro-6-deoxy-D-mannose. GDP-mannose <=> GDP-4-dehydro-6-deoxy-D-mannose + H2O (R00888, EC 4.2.1.47). Catalysed by GDPmannose 4,6-dehydratase: Gmd (124956304).
2. GDP-4-dehydro-6-deoxy-D-mannose => GDP-L-fucose. GDP-L-fucose + NADP+ <=> GDP-4-dehydro-6-deoxy-D-mannose + NADPH + H+ (R05692, EC 1.1.1.271). Catalysed by GDP-L-fucose synthase: Gmer (124954816).

## UDP-Xyl/L-Ara biosynthesis, UDP-Glc => UDP-Xyl => UDP-L-Ala (module M00997, partly present)
1. UDP-glucose => UDP-glucuronate. UDP-glucose + H2O + 2 NAD+ <=> UDP-glucuronate + 2 NADH + 2 H+ (R00286, EC 1.1.1.22). Catalysed by UDPglucose 6-dehydrogenase: sgl (124952942).
2. UDP-glucuronate => UDP-D-xylose. UDP-glucuronate <=> UDP-D-xylose + CO2 (R01384, EC 4.1.1.35). Catalysed by UDP-glucuronate decarboxylase: Uxs (124957914).
3. UDP-D-xylose <=> UDP-L-arabinose. Reaction R01473. No gene is listed for this step.

## Further reactions
N-Acetylneuraminate 9-phosphate => N-Acetylneuraminate. N-Acetylneuraminate 9-phosphate + H2O <=> N-Acetylneuraminate + Orthophosphate (R01805, EC 3.1.3.29). Catalysed by N-acylneuraminate-9-phosphatase: 124952924.
D-Fructose 6-phosphate <=> D-Mannose 6-phosphate. D-Mannose 6-phosphate <=> D-Fructose 6-phosphate (R00772, EC 5.3.1.8). Catalysed by mannose-6-phosphate isomerase: Mpi (124946715).
N-Acetyl-alpha-D-galactosamine 1-phosphate => UDP-N-acetyl-D-galactosamine. UTP + N-Acetyl-alpha-D-galactosamine 1-phosphate <=> Diphosphate + UDP-N-acetyl-D-galactosamine (R10183, EC 2.7.7.83). Catalysed by UDP-N-acetylglucosamine/UDP-N-acetylgalactosamine diphosphorylase: mmy.
myo-Inositol => D-Glucuronate. myo-Inositol + Oxygen <=> D-Glucuronate + H2O (R01184, EC 1.13.99.1). Catalysed by inositol oxygenase: Miox (124954997).
N-Acetyl-D-glucosamine => N-Acetyl-D-glucosamine 6-phosphate. ATP + N-Acetyl-D-glucosamine <=> ADP + N-Acetyl-D-glucosamine 6-phosphate (R01201, EC 2.7.1.59). Catalysed by N-acetylglucosamine kinase: Nagk (124946967).
UDP-glucose <=> UDP-alpha-D-galactose (R00291, EC 5.1.3.2). Catalysed by UDP-glucose 4-epimerase: 124948208, Gale (124950101).
alpha-D-Glucose 6-phosphate <=> D-Fructose 6-phosphate (R13199, EC 5.3.1.9). Catalysed by glucose-6-phosphate isomerase: Pgi (124956918).
D-Fructose => D-Fructose 6-phosphate. ATP + D-Fructose <=> ADP + D-Fructose 6-phosphate (R00760, EC 2.7.1.1). Catalysed by hexokinase: Hex-A, 124952251.
D-Glucosamine => D-Glucosamine 6-phosphate. ATP + D-Glucosamine <=> ADP + D-Glucosamine 6-phosphate (R01961, EC 2.7.1.1). Catalysed by hexokinase: Hex-A, 124952251.
N-Acetyl-D-galactosamine => N-Acetyl-alpha-D-galactosamine 1-phosphate. N-Acetyl-D-galactosamine + ATP <=> N-Acetyl-alpha-D-galactosamine 1-phosphate + ADP (R08967, EC 2.7.1.157). Catalysed by N-acetylgalactosamine kinase: Galk (124952257).

## Modules complete in this genome
UDP-Glc biosynthesis, Glc => UDP-Glc (M00549)
UDP-Gal biosynthesis, Gal => UDP-Gal (M00554)
UDP-GlcNAc biosynthesis, eukaryotes, Fru-6P => UDP-GlcNAc (M00892)
GDP-L-Fuc biosynthesis, GDP-Man => GDP-L-Fuc (M01016)
UDP-GlcNAc biosynthesis, GlcNAc => UDP-GlcNAc (M01003)
GDP-Man biosynthesis, Man => GDP-Man (M01015)
GDP-Man biosynthesis, Fru-6P => GDP-Man (M01000)
